MetaCyc:pyrimidine ribonucleotides interconversion in an organism or community that the file does not name
Subsystem of Model Exported from COBRA Toolbox (emilpaulitz/PCM), a genome-scale metabolic model of an organism or community that the file does not name. It holds 4 reactions and 2 genes.

1. ATP:UMP phosphotransferase (R00158), EC 2.7.4.14, 2.7.4.22
   Adenosine 5-triphosphate + Uridine 5-phosphate <-> Adenosine 5-diphosphate + Uridine diphosphate  (chloroplast)
   Genes: At3g18680

2. ATP:CMP phosphotransferase (R00512), EC 2.7.4.14, 2.7.4.25
   Adenosine 5-triphosphate + Cytidine 5-monophosphate <-> Adenosine 5-diphosphate + CDP  (chloroplast)
   Note: Imported from aragem model, gpr from Uniprot

3. ATP:CDP phosphotransferase (R00570), EC 2.7.4.6
   Adenosine 5-triphosphate + CDP -> Adenosine 5-diphosphate + Cytidine triphosphate  (chloroplast)
   Genes: ATN13_5G62130

4. ATP:UDP phosphotransferase (R00156), EC 2.7.4.6
   Adenosine 5-triphosphate + Uridine diphosphate -> Adenosine 5-diphosphate + Uridine triphosphate  (chloroplast)
   Genes: ATN13_5G62130

Genes: ATN13_5G62130, At3g18680